One subsystem of annotated_iML1515_irreversible_V0_AlterDfv2 (MauxFear/MAFBA), a genome-scale metabolic model of Escherichia coli str. K-12 substr. MG1655: 253 reactions and 24 genes (part 2 of 2).

reaction | equation | compartment | EC | gene rule | PMID
Phosphatidylglycerol phosphate phosphatase (periplasm, n-C14:0) | H2O + Phosphatidylglycerophosphate (ditetradecanoyl, n-C14:0) -> Phosphatidylglycerol (ditetradecanoyl, n-C14:0) + Phosphate | periplasm | 3.1.3.27 | pgpA [b0418] or pgpB [b1278] | -
Phospholipase A1 (phosphatidylglycerol, n-C14:0) (periplasm) | H2O + Phosphatidylglycerol (ditetradecanoyl, n-C14:0) -> H+ + Tetradecanoate (n-C14:0) + 2-Acyl-sn-glycero-3-phosphoglycerol (n-C14:0) | periplasm | 3.1.1.32, 3.1.1.4 | pldA [b3821] | -
Phospholipase A2 (phosphatidylglycerol, n-C14:0) (periplasm) | H2O + Phosphatidylglycerol (ditetradecanoyl, n-C14:0) -> H+ + Tetradecanoate (n-C14:0) + 1-Acyl-sn-glycero-3-phosphoglycerol (n-C14:0) | periplasm | 3.1.1.32, 3.1.1.4 | pldA [b3821] | -
Lysophospholipase L1 (2-acylglycerophosphoglycerol, n-C14:0) (periplasm) | H2O + 1-Acyl-sn-glycero-3-phosphoglycerol (n-C14:0) -> H+ + Tetradecanoate (n-C14:0) + Glycerophosphoglycerol | periplasm | 3.1.1.5 | tesA [b0494] | -
Glycerophosphodiester phosphodiesterase (Glycerophosphoglycerol) | H2O + Glycerophosphoglycerol -> H+ + Glycerol + Glycerol 3-phosphate | periplasm | 3.1.4.46 | glpQ [b2239] | -
Cardiolipin synthase (periplasmic, n-C18:0) | Glycerol + Cardiolipin (tetraoctadecanoyl, n-C18:0) -> 2 Phosphatidylglycerol (dioctadecanoyl, n-C18:0) | periplasm | 2.7.8.- | clsA [b1249] or clsB [b0789] | -
Phospholipase A1 (phosphatidylglycerol, n-C18:0) (periplasm) | H2O + Phosphatidylglycerol (dioctadecanoyl, n-C18:0) -> H+ + 2-Acyl-sn-glycero-3-phosphoglycerol (n-C18:0) + Octadecanoate (n-C18:0) | periplasm | 3.1.1.32, 3.1.1.4 | pldA [b3821] | -
Cardiolipin synthase (periplasmic, n-C18:0) | 2 Phosphatidylglycerol (dioctadecanoyl, n-C18:0) -> Glycerol + Cardiolipin (tetraoctadecanoyl, n-C18:0) | periplasm | 2.7.8.- | clsA [b1249] or clsB [b0789] | -
Cardiolipin hydrolase (periplasm, n-C18:0) | H2O + Cardiolipin (tetraoctadecanoyl, n-C18:0) -> H+ + Phosphatidylglycerol (dioctadecanoyl, n-C18:0) + 1,2-dioctadecanoyl-sn-glycerol 3-phosphate | periplasm | - | - | -
Phosphatidate phosphatase (periplasmic, n-C18:0) | H2O + 1,2-dioctadecanoyl-sn-glycerol 3-phosphate -> 1,2-Diacyl-sn-glycerol (dioctadecanoyl, n-C18:0) + Phosphate | periplasm | 3.1.3.27, 3.6.1.27 | pgpB [b1278] | -
Phospholipase A2 (phosphatidate, n-C18:0) (periplasm) | H2O + 1,2-dioctadecanoyl-sn-glycerol 3-phosphate -> 1-octadecanoyl-sn-glycerol 3-phosphate + H+ + Octadecanoate (n-C18:0) | periplasm | 3.1.1.4 | pldA [b3821] | -
Lysophospholipase L1 (2-acylglycerophosphotidate, n-C18:0) (periplasm) | 1-octadecanoyl-sn-glycerol 3-phosphate + H2O -> H+ + Octadecanoate (n-C18:0) + Glycerol 3-phosphate | periplasm | 3.1.1.5 | tesA [b0494] | -
Phospholipase A1 (phosphatidate, n-C18:0) (periplasm) | H2O + 1,2-dioctadecanoyl-sn-glycerol 3-phosphate -> Octadecanoate (n-C18:0) + 2-octadecanoyl-sn-glycerol 3-phosphate | periplasm | 3.1.1.32 | pldA [b3821] | -
Phospholipase A2 (phosphatidylglycerol, n-C18:0) (periplasm) | H2O + Phosphatidylglycerol (dioctadecanoyl, n-C18:0) -> H+ + Octadecanoate (n-C18:0) + 1-Acyl-sn-glycero-3-phosphoglycerol (n-C18:0) | periplasm | 3.1.1.32, 3.1.1.4 | pldA [b3821] | -
Lysophospholipase L1 (2-acylglycerophosphoglycerol, n-C18:0) (periplasm) | H2O + 1-Acyl-sn-glycero-3-phosphoglycerol (n-C18:0) -> H+ + Octadecanoate (n-C18:0) + Glycerophosphoglycerol | periplasm | 3.1.1.5 | tesA [b0494] | -
Cardiolipin synthase (periplasmic, n-C18:1) | Glycerol + Cardiolipin (tetraoctadec-11-enoyl, n-C18:1) -> 2 Phosphatidylglycerol (dioctadec-11-enoyl, n-C18:1) | periplasm | 2.7.8.- | clsA [b1249] or clsB [b0789] | -
Phospholipase A1 (phosphatidylglycerol, n-C18:1) (periplasm) | H2O + Phosphatidylglycerol (dioctadec-11-enoyl, n-C18:1) -> 2-Acyl-sn-glycero-3-phosphoglycerol (n-C18:1) + Octadecenoate (n-C18:1) + H+ | periplasm | 3.1.1.32, 3.1.1.4 | pldA [b3821] | -
Cardiolipin synthase (periplasmic, n-C18:1) | 2 Phosphatidylglycerol (dioctadec-11-enoyl, n-C18:1) -> Glycerol + Cardiolipin (tetraoctadec-11-enoyl, n-C18:1) | periplasm | 2.7.8.- | clsA [b1249] or clsB [b0789] | -
Cardiolipin hydrolase (periplasm, n-C18:1) | H2O + Cardiolipin (tetraoctadec-11-enoyl, n-C18:1) -> H+ + Phosphatidylglycerol (dioctadec-11-enoyl, n-C18:1) + 1,2-dioctadec-11-enoyl-sn-glycerol 3-phosphate | periplasm | - | - | -
Phospholipase A1 (phosphatidate, n-C18:1) (periplasm) | H2O + 1,2-dioctadec-11-enoyl-sn-glycerol 3-phosphate -> Octadecenoate (n-C18:1) + 2-octadec-11-enoyl-sn-glycerol 3-phosphate | periplasm | 3.1.1.32, 3.1.1.4 | pldA [b3821] | -
Phospholipase A2 (phosphatidate, n-C18:1) (periplasm) | H2O + 1,2-dioctadec-11-enoyl-sn-glycerol 3-phosphate -> Octadecenoate (n-C18:1) + H+ + 1-octadec-11-enoyl-sn-glycerol 3-phosphate | periplasm | 3.1.1.32, 3.1.1.4 | pldA [b3821] | -
Lysophospholipase L1 (2-acylglycerophosphotidate, n-C18:1) (periplasm) | H2O + 1-octadec-11-enoyl-sn-glycerol 3-phosphate -> Octadecenoate (n-C18:1) + H+ + Glycerol 3-phosphate | periplasm | 3.1.1.5 | tesA [b0494] | -
Phosphatidate phosphatase (periplasmic, n-C18:1) | H2O + 1,2-dioctadec-11-enoyl-sn-glycerol 3-phosphate -> 1,2-Diacyl-sn-glycerol (dioctadec-11-enoyl, n-C18:1) + Phosphate | periplasm | 3.1.3.27, 3.6.1.27 | pgpB [b1278] | -
Phospholipase A2 (phosphatidylglycerol, n-C18:1) (periplasm) | H2O + Phosphatidylglycerol (dioctadec-11-enoyl, n-C18:1) -> Octadecenoate (n-C18:1) + 1-Acyl-sn-glycero-3-phosphoglycerol (n-C18:1) + H+ | periplasm | 3.1.1.32, 3.1.1.4 | pldA [b3821] | -
Lysophospholipase L1 (2-acylglycerophosphoglycerol, n-C18:1) (periplasm) | H2O + 1-Acyl-sn-glycero-3-phosphoglycerol (n-C18:1) -> Octadecenoate (n-C18:1) + H+ + Glycerophosphoglycerol | periplasm | 3.1.1.5 | tesA [b0494] | -
Cardiolipin synthase (periplasmic, n-C12:0) | Cardiolipin (tetradodecanoyl, n-C12:0) + Glycerol -> 2 Phosphatidylglycerol (didodecanoyl, n-C12:0) | periplasm | 2.7.8.- | clsB [b0789] or clsA [b1249] | -
Phospholipase A1 (phosphatidylglycerol, n-C12:0) (periplasm) | H2O + Phosphatidylglycerol (didodecanoyl, n-C12:0) -> H+ + 2-Acyl-sn-glycero-3-phosphoglycerol (n-C12:0) + Dodecanoate (n-C12:0) | periplasm | 3.1.1.32, 3.1.1.4 | pldA [b3821] | -
Cardiolipin synthase (periplasmic, n-C12:0) | 2 Phosphatidylglycerol (didodecanoyl, n-C12:0) -> Cardiolipin (tetradodecanoyl, n-C12:0) + Glycerol | periplasm | 2.7.8.- | clsB [b0789] or clsA [b1249] | -
Cardiolipin hydrolase (periplasm, n-C12:0) | Cardiolipin (tetradodecanoyl, n-C12:0) + H2O -> H+ + 1,2-didodecanoyl-sn-glycerol 3-phosphate + Phosphatidylglycerol (didodecanoyl, n-C12:0) | periplasm | - | - | -
Phosphatidate phosphatase (periplasmic, n-C12:0) | H2O + 1,2-didodecanoyl-sn-glycerol 3-phosphate -> 1,2-Diacyl-sn-glycerol (didodecanoyl, n-C12:0) + Phosphate | periplasm | 3.1.3.27, 3.6.1.27 | pgpB [b1278] | -
Phospholipase A2 (phosphatidate, n-C12:0) (periplasm) | H2O + 1,2-didodecanoyl-sn-glycerol 3-phosphate -> 1-dodecanoyl-sn-glycerol 3-phosphate + H+ + Dodecanoate (n-C12:0) | periplasm | 3.1.1.4 | pldA [b3821] | -
Lysophospholipase L1 (2-acylglycerophosphotidate, n-C12:0) (periplasm) | 1-dodecanoyl-sn-glycerol 3-phosphate + H2O -> H+ + Dodecanoate (n-C12:0) + Glycerol 3-phosphate | periplasm | 3.1.1.5 | tesA [b0494] | -
Phospholipase A1 (phosphatidate, n-C12:0) (periplasm) | H2O + 1,2-didodecanoyl-sn-glycerol 3-phosphate -> Dodecanoate (n-C12:0) + 2-dodecanoyl-sn-glycerol 3-phosphate | periplasm | 3.1.1.32 | pldA [b3821] | -
Phospholipase A2 (phosphatidylglycerol, n-C12:0) (periplasm) | H2O + Phosphatidylglycerol (didodecanoyl, n-C12:0) -> H+ + Dodecanoate (n-C12:0) + 1-Acyl-sn-glycero-3-phosphoglycerol (n-C12:0) | periplasm | 3.1.1.32, 3.1.1.4 | pldA [b3821] | -
Lysophospholipase L1 (2-acylglycerophosphoglycerol, n-C12:0) (periplasm) | H2O + 1-Acyl-sn-glycero-3-phosphoglycerol (n-C12:0) -> H+ + Glycerophosphoglycerol + Dodecanoate (n-C12:0) | periplasm | 3.1.1.5 | tesA [b0494] | -
Cardiolipin synthase (periplasmic, n-C16:0) | Glycerol + Cardiolipin (tetrahexadecanoyl, n-C16:0) -> 2 Phosphatidylglycerol (dihexadecanoyl, n-C16:0) | periplasm | 2.7.8.- | clsB [b0789] or clsA [b1249] | -
Cardiolipin synthase (periplasmic, n-C16:0) | 2 Phosphatidylglycerol (dihexadecanoyl, n-C16:0) -> Glycerol + Cardiolipin (tetrahexadecanoyl, n-C16:0) | periplasm | 2.7.8.- | clsB [b0789] or clsA [b1249] | -
Cardiolipin hydrolase (periplasm, n-C16:0) | H2O + Cardiolipin (tetrahexadecanoyl, n-C16:0) -> H+ + Phosphatidylglycerol (dihexadecanoyl, n-C16:0) + 1,2-dihexadecanoyl-sn-glycerol 3-phosphate | periplasm | - | - | -
Phosphatidate phosphatase (periplasmic, n-C16:0) | H2O + 1,2-dihexadecanoyl-sn-glycerol 3-phosphate -> Phosphate + 1,2-Diacyl-sn-glycerol (dihexadecanoyl, n-C16:0) | periplasm | 3.1.3.4 | pgpB [b1278] | -
Phospholipase A2 (phosphatidate, n-C16:0) (periplasm) | H2O + 1,2-dihexadecanoyl-sn-glycerol 3-phosphate -> Hexadecanoate (n-C16:0) + H+ + 1-hexadecanoyl-sn-glycerol 3-phosphate | periplasm | 3.1.1.4 | pldA [b3821] | -
Lysophospholipase L1 (2-acylglycerophosphotidate, n-C16:0) (periplasm) | H2O + 1-hexadecanoyl-sn-glycerol 3-phosphate -> Hexadecanoate (n-C16:0) + H+ + Glycerol 3-phosphate | periplasm | 3.1.1.5 | tesA [b0494] | -
Phospholipase A1 (phosphatidate, n-C16:0) (periplasm) | H2O + 1,2-dihexadecanoyl-sn-glycerol 3-phosphate -> Hexadecanoate (n-C16:0) + 2-hexadecanoyl-sn-glycerol 3-phosphate | periplasm | 3.1.1.32 | pldA [b3821] | -
Phospholipase A2 (phosphatidylglycerol, n-C16:0) (periplasm) | H2O + Phosphatidylglycerol (dihexadecanoyl, n-C16:0) -> Hexadecanoate (n-C16:0) + H+ + 1-Acyl-sn-glycero-3-phosphoglycerol (n-C16:0) | periplasm | 3.1.1.32, 3.1.1.4 | pldA [b3821] | -
Lysophospholipase L1 (2-acylglycerophosphoglycerol, n-C16:0) (periplasm) | H2O + 1-Acyl-sn-glycero-3-phosphoglycerol (n-C16:0) -> Hexadecanoate (n-C16:0) + H+ + Glycerophosphoglycerol | periplasm | 3.1.1.5 | tesA [b0494] | -
Phospholipase A1 (phosphatidylglycerol, n-C16:0) (periplasm) | H2O + Phosphatidylglycerol (dihexadecanoyl, n-C16:0) -> Hexadecanoate (n-C16:0) + H+ + 2-Acyl-sn-glycero-3-phosphoglycerol (n-C16:0) | periplasm | 3.1.1.32, 3.1.1.4 | pldA [b3821] | -
Cardiolipin synthase (periplasmic, n-C16:1) | Cardiolipin (tetrahexadec-9-enoyl, n-C16:1) + Glycerol -> 2 Phosphatidylglycerol (dihexadec-9-enoyl, n-C16:1) | periplasm | 2.7.8.- | clsA [b1249] or clsB [b0789] | -
Phospholipase A1 (phosphatidylglycerol, n-C16:1) (periplasm) | H2O + Phosphatidylglycerol (dihexadec-9-enoyl, n-C16:1) -> H+ + 2-Acyl-sn-glycero-3-phosphoglycerol (n-C16:1) + Hexadecenoate (n-C16:1) | periplasm | 3.1.1.32, 3.1.1.4 | pldA [b3821] | -
Cardiolipin synthase (periplasmic, n-C16:1) | 2 Phosphatidylglycerol (dihexadec-9-enoyl, n-C16:1) -> Cardiolipin (tetrahexadec-9-enoyl, n-C16:1) + Glycerol | periplasm | 2.7.8.- | clsA [b1249] or clsB [b0789] | -
Cardiolipin hydrolase (periplasm, n-C16:1) | Cardiolipin (tetrahexadec-9-enoyl, n-C16:1) + H2O -> H+ + 1,2-dihexadec-9-enoyl-sn-glycerol 3-phosphate + Phosphatidylglycerol (dihexadec-9-enoyl, n-C16:1) | periplasm | - | - | -
Phosphatidate phosphatase (periplasmic, n-C16:1) | H2O + 1,2-dihexadec-9-enoyl-sn-glycerol 3-phosphate -> 1,2-Diacyl-sn-glycerol (dihexadec-9-enoyl, n-C16:1) + Phosphate | periplasm | 3.1.3.27, 3.6.1.27 | pgpB [b1278] | -
Phospholipase A2 (phosphatidate, n-C16:1) (periplasm) | H2O + 1,2-dihexadec-9-enoyl-sn-glycerol 3-phosphate -> H+ + 1-hexadec-9-enoyl-sn-glycerol 3-phosphate + Hexadecenoate (n-C16:1) | periplasm | 3.1.1.32, 3.1.1.4 | pldA [b3821] | -
Lysophospholipase L1 (2-acylglycerophosphotidate, n-C16:1) (periplasm) | H2O + 1-hexadec-9-enoyl-sn-glycerol 3-phosphate -> H+ + Glycerol 3-phosphate + Hexadecenoate (n-C16:1) | periplasm | 3.1.1.5 | tesA [b0494] | -
Phospholipase A1 (phosphatidate, n-C16:1) (periplasm) | H2O + 1,2-dihexadec-9-enoyl-sn-glycerol 3-phosphate -> 2-hexadec-9-enoyl-sn-glycerol 3-phosphate + Hexadecenoate (n-C16:1) | periplasm | 3.1.1.32, 3.1.1.4 | pldA [b3821] | -
Phospholipase A2 (phosphatidylglycerol, n-C16:1) (periplasm) | H2O + Phosphatidylglycerol (dihexadec-9-enoyl, n-C16:1) -> H+ + 1-Acyl-sn-glycero-3-phosphoglycerol (n-C16:1) + Hexadecenoate (n-C16:1) | periplasm | 3.1.1.32, 3.1.1.4 | pldA [b3821] | -
Lysophospholipase L1 (2-acylglycerophosphoglycerol, n-C16:1) (periplasm) | H2O + 1-Acyl-sn-glycero-3-phosphoglycerol (n-C16:1) -> H+ + Glycerophosphoglycerol + Hexadecenoate (n-C16:1) | periplasm | 3.1.1.5 | tesA [b0494] | -
Cardiolipin synthase (periplasmic, n-C14:0) | Cardiolipin (tetratetradecanoyl, n-C14:0) + Glycerol -> 2 Phosphatidylglycerol (ditetradecanoyl, n-C14:0) | periplasm | 2.7.8.- | clsA [b1249] or clsB [b0789] | -
Cardiolipin synthase (periplasmic, n-C14:0) | 2 Phosphatidylglycerol (ditetradecanoyl, n-C14:0) -> Cardiolipin (tetratetradecanoyl, n-C14:0) + Glycerol | periplasm | 2.7.8.- | clsA [b1249] or clsB [b0789] | -
Cardiolipin hydrolase (periplasm, n-C14:0) | H2O + Cardiolipin (tetratetradecanoyl, n-C14:0) -> H+ + Phosphatidylglycerol (ditetradecanoyl, n-C14:0) + 1,2-ditetradecanoyl-sn-glycerol 3-phosphate | periplasm | - | - | -
Phosphatidate phosphatase (periplasmic, n-C14:0) | H2O + 1,2-ditetradecanoyl-sn-glycerol 3-phosphate -> 1,2-Diacyl-sn-glycerol (ditetradecanoyl, n-C14:0) + Phosphate | periplasm | 3.1.3.27, 3.6.1.27 | pgpB [b1278] | -
Phospholipase A2 (phosphatidate, n-C14:0) (periplasm) | H2O + 1,2-ditetradecanoyl-sn-glycerol 3-phosphate -> H+ + Tetradecanoate (n-C14:0) + 1-tetradecanoyl-sn-glycerol 3-phosphate | periplasm | 3.1.1.4 | pldA [b3821] | -
Lysophospholipase L1 (2-acylglycerophosphotidate, n-C14:0) (periplasm) | H2O + 1-tetradecanoyl-sn-glycerol 3-phosphate -> H+ + Tetradecanoate (n-C14:0) + Glycerol 3-phosphate | periplasm | 3.1.1.5 | tesA [b0494] | -
Phospholipase A1 (phosphatidate, n-C14:0) (periplasm) | H2O + 1,2-ditetradecanoyl-sn-glycerol 3-phosphate -> 2-tetradecanoyl-sn-glycerol 3-phosphate + Tetradecanoate (n-C14:0) | periplasm | 3.1.1.32 | pldA [b3821] | -
Cardiolipin synthase (periplasmic, n-C14:1) | Cardiolipin (tetratetradec-7-enoyl, n-C14:1) + Glycerol -> 2 Phosphatidylglycerol (ditetradec-7-enoyl, n-C14:1) | periplasm | 2.7.8.- | clsA [b1249] or clsB [b0789] | -
Cardiolipin synthase (periplasmic, n-C14:1) | 2 Phosphatidylglycerol (ditetradec-7-enoyl, n-C14:1) -> Cardiolipin (tetratetradec-7-enoyl, n-C14:1) + Glycerol | periplasm | 2.7.8.- | clsA [b1249] or clsB [b0789] | -
Cardiolipin hydrolase (periplasm, n-C14:1) | H2O + Cardiolipin (tetratetradec-7-enoyl, n-C14:1) -> H+ + Phosphatidylglycerol (ditetradec-7-enoyl, n-C14:1) + 1,2-ditetradec-7-enoyl-sn-glycerol 3-phosphate | periplasm | - | - | -
Phosphatidate phosphatase (periplasmic, n-C14:1) | H2O + 1,2-ditetradec-7-enoyl-sn-glycerol 3-phosphate -> 1,2-Diacyl-sn-glycerol (ditetradec-7-enoyl, n-C14:1) + Phosphate | periplasm | 3.1.3.27, 3.6.1.27 | pgpB [b1278] | -
Phospholipase A2 (phosphatidate, n-C14:1) (periplasm) | H2O + 1,2-ditetradec-7-enoyl-sn-glycerol 3-phosphate -> H+ + Tetradecenoate (n-C14:1) + 1-tetradec-7-enoyl-sn-glycerol 3-phosphate | periplasm | 3.1.1.4 | pldA [b3821] | -
Lysophospholipase L1 (2-acylglycerophosphotidate, n-C14:1) (periplasm) | H2O + 1-tetradec-7-enoyl-sn-glycerol 3-phosphate -> H+ + Tetradecenoate (n-C14:1) + Glycerol 3-phosphate | periplasm | 3.1.1.5 | tesA [b0494] | -
Phospholipase A1 (phosphatidate, n-C14:1) (periplasm) | H2O + 1,2-ditetradec-7-enoyl-sn-glycerol 3-phosphate -> 2-tetradec-7-enoyl-sn-glycerol 3-phosphate + Tetradecenoate (n-C14:1) | periplasm | 3.1.1.32 | pldA [b3821] | -
Phospholipase A1 (phosphatidylglycerol, n-C14:1) (periplasm) | H2O + Phosphatidylglycerol (ditetradec-7-enoyl, n-C14:1) -> H+ + Tetradecenoate (n-C14:1) + 2-Acyl-sn-glycero-3-phosphoglycerol (n-C14:1) | periplasm | 3.1.1.32, 3.1.1.4 | pldA [b3821] | -
Phospholipase A2 (phosphatidylglycerol, n-C14:1) (periplasm) | H2O + Phosphatidylglycerol (ditetradec-7-enoyl, n-C14:1) -> H+ + Tetradecenoate (n-C14:1) + 1-Acyl-sn-glycero-3-phosphoglycerol (n-C14:1) | periplasm | 3.1.1.32, 3.1.1.4 | pldA [b3821] | -
Lysophospholipase L1 (2-acylglycerophosphoglycerol, n-C14:1) (periplasm) | H2O + 1-Acyl-sn-glycero-3-phosphoglycerol (n-C14:1) -> H+ + Tetradecenoate (n-C14:1) + Glycerophosphoglycerol | periplasm | 3.1.1.5 | tesA [b0494] | -
Phosphatidylglycerol phosphate phosphatase (periplasm, n-C14:1) | H2O + Phosphatidylglycerophosphate (ditetradec-7-enoyl, n-C14:1) -> Phosphatidylglycerol (ditetradec-7-enoyl, n-C14:1) + Phosphate | periplasm | 3.1.3.27 | pgpA [b0418] or pgpB [b1278] | -
Phosphatidylglycerol phosphate phosphatase (periplasm, n-C16:0) | H2O + Phosphatidylglycerophosphate (dihexadecanoyl, n-C16:0) -> Phosphatidylglycerol (dihexadecanoyl, n-C16:0) + Phosphate | periplasm | 3.1.3.27 | pgpA [b0418] or pgpB [b1278] | -
Phosphatidylglycerol phosphate phosphatase (periplasm, n-C18:0) | H2O + Phosphatidylglycerophosphate (dioctadecanoyl, n-C18:0) -> Phosphatidylglycerol (dioctadecanoyl, n-C18:0) + Phosphate | periplasm | 3.1.3.27 | pgpA [b0418] or pgpB [b1278] | -
Phospholipase A1 (phosphatidylethanolamine, n-C18:0) (periplasm) | H2O + Phosphatidylethanolamine (dioctadecanoyl, n-C18:0) -> H+ + Octadecanoate (n-C18:0) + 2-Acyl-sn-glycero-3-phosphoethanolamine (n-C18:0) | periplasm | 3.1.1.32 | pldA [b3821] | -
Glycerophosphodiester phosphodiesterase (Glycerophosphoserine) | Glycerophosphoserine + H2O -> H+ + Glycerol 3-phosphate + L-Serine | cytosol | 3.1.4.46 | ugpQ [b3449] | -
Lysophospholipase L2 (2-acylglycerophosphotidate, n-C14:1) | 2-tetradec-7-enoyl-sn-glycerol 3-phosphate + H2O -> 2 H+ + Glycerol 3-phosphate + Tetradecenoate (n-C14:1) | cytosol | 3.1.1.5 | pldB [b3825] | -
Phospholipase A2 (phosphatidylethanolamine, n-C14:0) (periplasm) | Phosphatidylethanolamine (ditetradecanoyl, n-C14:0) + H2O -> H+ + Tetradecanoate (n-C14:0) + 1-Acyl-sn-glycero-3-phosphoethanolamine (n-C14:0) | periplasm | 3.1.1.32, 3.1.1.4 | pldA [b3821] | -
Lysophospholipase L1 (2-acylglycerophosphoethanolamine, n-C14:0) (periplasm) | H2O + 1-Acyl-sn-glycero-3-phosphoethanolamine (n-C14:0) -> H+ + Sn-Glycero-3-phosphoethanolamine + Tetradecanoate (n-C14:0) | periplasm | 3.1.1.5 | tesA [b0494] | -
Glycerophosphodiester phosphodiesterase (Glycerophosphoethanolamine) | H2O + Sn-Glycero-3-phosphoethanolamine -> H+ + Glycerol 3-phosphate + Ethanolamine | periplasm | 3.1.4.46 | glpQ [b2239] | -
Phospholipase A2 (phosphatidylethanolamine, n-C16:0) (periplasm) | H2O + Phosphatidylethanolamine (dihexadecanoyl, n-C16:0) -> Hexadecanoate (n-C16:0) + H+ + 1-Acyl-sn-glycero-3-phosphoethanolamine (n-C16:0) | periplasm | 3.1.1.32, 3.1.1.4 | pldA [b3821] | -
Lysophospholipase L1 (2-acylglycerophosphoethanolamine, n-C16:0) (periplasm) | H2O + 1-Acyl-sn-glycero-3-phosphoethanolamine (n-C16:0) -> Hexadecanoate (n-C16:0) + H+ + Sn-Glycero-3-phosphoethanolamine | periplasm | 3.1.1.5 | tesA [b0494] | -
Aldose reductase (acetol) | H+ + Acetol cytosol + NADH -> NAD+ + (R)-Propane-1,2-diol | cytosol | 1.1.1.6 | gldA [b3945] | -
Phospholipase A2 (phosphatidylethanolamine, n-C14:1) (periplasm) | H2O + Phosphatidylethanolamine (ditetradec-7-enoyl, n-C14:1) -> H+ + Tetradecenoate (n-C14:1) + 1-Acyl-sn-glycero-3-phosphoethanolamine (n-C14:1) | periplasm | 3.1.1.32, 3.1.1.4 | pldA [b3821] | -
Lysophospholipase L1 (2-acylglycerophosphoethanolamine, n-C14:1) (periplasm) | H2O + 1-Acyl-sn-glycero-3-phosphoethanolamine (n-C14:1) -> H+ + Sn-Glycero-3-phosphoethanolamine + Tetradecenoate (n-C14:1) | periplasm | 3.1.1.5 | tesA [b0494] | -
Phospholipase A2 (phosphatidylethanolamine, n-C18:1) (periplasm) | H2O + Phosphatidylethanolamine (dioctadec-11-enoyl, n-C18:1) -> Octadecenoate (n-C18:1) + H+ + 1-Acyl-sn-glycero-3-phosphoethanolamine (n-C18:1) | periplasm | 3.1.1.32, 3.1.1.4 | pldA [b3821] | -
Lysophospholipase L1 (2-acylglycerophosphoethanolamine, n-C18:1) (periplasm) | H2O + 1-Acyl-sn-glycero-3-phosphoethanolamine (n-C18:1) -> Octadecenoate (n-C18:1) + H+ + Sn-Glycero-3-phosphoethanolamine | periplasm | 3.1.1.5 | tesA [b0494] | -
Phosphatidylglycerol phosphate phosphatase (periplasm, n-C14:0) | H2O + Phosphatidylglycerophosphate (didodecanoyl, n-C12:0) -> Phosphatidylglycerol (didodecanoyl, n-C12:0) + Phosphate | periplasm | 3.1.3.27 | pgpA [b0418] or pgpB [b1278] | -
Phosphatidylglycerol phosphate phosphatase (periplasm, n-C18:1) | H2O + Phosphatidylglycerophosphate (dioctadec-11-enoyl, n-C18:1) -> Phosphatidylglycerol (dioctadec-11-enoyl, n-C18:1) + Phosphate | periplasm | 3.1.3.27 | pgpA [b0418] or pgpB [b1278] | -
Phospholipase A1 (phosphatidylethanolamine, n-C14:1) (periplasm) | H2O + Phosphatidylethanolamine (ditetradec-7-enoyl, n-C14:1) -> H+ + 2-Acyl-sn-glycero-3-phosphoethanolamine (n-C14:1) + Tetradecenoate (n-C14:1) | periplasm | 3.1.1.32, 3.1.1.4 | pldA [b3821] | -
Lysophospholipase L2 (2-acylglycerophosphoethanolamine, n-C16:0) | 2-Acyl-sn-glycero-3-phosphoethanolamine (n-C16:0) + H2O -> H+ + Sn-Glycero-3-phosphoethanolamine + Hexadecanoate (n-C16:0) | cytosol | 3.1.1.5 | pldB [b3825] | -
2-acyl-glycerophospho-ethanolamine acyltransferase (n-C16:0) | ATP + 2-Acyl-sn-glycero-3-phosphoethanolamine (n-C16:0) + Hexadecanoate (n-C16:0) -> Diphosphate + Phosphatidylethanolamine (dihexadecanoyl, n-C16:0) + AMP | cytosol | 2.3.1.40 | aas [b2836] | -
2-acyl-glycerophospho-glycerol acyltransferase (n-C16:0) | ATP + 2-Acyl-sn-glycero-3-phosphoglycerol (n-C16:0) + Hexadecanoate (n-C16:0) -> Diphosphate + Phosphatidylglycerol (dihexadecanoyl, n-C16:0) + AMP | cytosol | 6.2.1.20 | aas [b2836] | -
Lysophospholipase L2 (2-acylglycerophosphoglycerol, n-C14:0) | 2-Acyl-sn-glycero-3-phosphoglycerol (n-C14:0) + H2O -> H+ + Glycerophosphoglycerol + Tetradecanoate (n-C14:0) | cytosol | 3.1.1.5 | pldB [b3825] | -
Lysophospholipase L2 (2-acylglycerophosphoglycerol, n-C16:0) | 2-Acyl-sn-glycero-3-phosphoglycerol (n-C16:0) + H2O -> H+ + Glycerophosphoglycerol + Hexadecanoate (n-C16:0) | cytosol | 3.1.1.5 | pldB [b3825] | -
Lysophospholipase L2 (2-acylglycerophosphoglycerol, n-C12:0) | 2-Acyl-sn-glycero-3-phosphoglycerol (n-C12:0) + H2O -> H+ + Glycerophosphoglycerol + Dodecanoate (n-C12:0) | cytosol | 3.1.1.5 | pldB [b3825] | -
2-acyl-glycerophospho-ethanolamine acyltransferase (n-C12:0) | 2-Acyl-sn-glycero-3-phosphoethanolamine (n-C12:0) + ATP + Dodecanoate (n-C12:0) -> Phosphatidylethanolamine (didodecanoyl, n-C12:0) + Diphosphate + AMP | cytosol | 6.2.1.20 | aas [b2836] | -
2-acyl-glycerophospho-glycerol acyltransferase (n-C12:0) | 2-Acyl-sn-glycero-3-phosphoglycerol (n-C12:0) + ATP + Dodecanoate (n-C12:0) -> Phosphatidylglycerol (didodecanoyl, n-C12:0) + Diphosphate + AMP | cytosol | 6.2.1.20 | aas [b2836] | -
Phosphatidylglycerol phosphate phosphatase (periplasm, n-C16:1) | H2O + Phosphatidylglycerophosphate (dihexadec-9-enoyl, n-C16:1) -> Phosphatidylglycerol (dihexadec-9-enoyl, n-C16:1) + Phosphate | periplasm | 3.1.3.27 | pgpA [b0418] or pgpB [b1278] | -
Lysophospholipase L2 (2-acylglycerophosphoethanolamine, n-C12:0) | 2-Acyl-sn-glycero-3-phosphoethanolamine (n-C12:0) + H2O -> H+ + Sn-Glycero-3-phosphoethanolamine + Dodecanoate (n-C12:0) | cytosol | 3.1.1.5 | pldB [b3825] | -
Phospholipase A2 (phosphatidylethanolamine, n-C12:0) (periplasm) | H2O + Phosphatidylethanolamine (didodecanoyl, n-C12:0) -> H+ + 1-Acyl-sn-glycero-3-phosphoethanolamine (n-C12:0) + Dodecanoate (n-C12:0) | periplasm | 3.1.1.32, 3.1.1.4 | pldA [b3821] | -
Lysophospholipase L1 (2-acylglycerophosphoethanolamine, n-C12:0) (periplasm) | H2O + 1-Acyl-sn-glycero-3-phosphoethanolamine (n-C12:0) -> H+ + Sn-Glycero-3-phosphoethanolamine + Dodecanoate (n-C12:0) | periplasm | 3.1.1.5 | tesA [b0494] | -
Lysophospholipase L2 (2-acylglycerophosphotidate, n-C14:0) | 2-tetradecanoyl-sn-glycerol 3-phosphate + H2O -> 2 H+ + Glycerol 3-phosphate + Tetradecanoate (n-C14:0) | cytosol | 3.1.1.5 | pldB [b3825] | -
Lysophospholipase L2 (2-acylglycerophosphotidate, n-C16:0) | 2-hexadecanoyl-sn-glycerol 3-phosphate + H2O -> 2 H+ + Glycerol 3-phosphate + Hexadecanoate (n-C16:0) | cytosol | 3.1.1.5 | pldB [b3825] | -
Lysophospholipase L2 (2-acylglycerophosphotidate, n-C16:1) | H2O + 2-hexadec-9-enoyl-sn-glycerol 3-phosphate -> 2 H+ + Hexadecenoate (n-C16:1) + Glycerol 3-phosphate | cytosol | 3.1.1.5 | pldB [b3825] | -
Lysophospholipase L2 (2-acylglycerophosphotidate, n-C18:0) | 2-octadecanoyl-sn-glycerol 3-phosphate + H2O -> 2 H+ + Glycerol 3-phosphate + Octadecanoate (n-C18:0) | cytosol | 3.1.1.5 | pldB [b3825] | -
Lysophospholipase L2 (2-acylglycerophosphotidate, n-C18:1) | 2-octadec-11-enoyl-sn-glycerol 3-phosphate + H2O -> 2 H+ + Glycerol 3-phosphate + Octadecenoate (n-C18:1) | cytosol | 3.1.1.5 | pldB [b3825] | -
Lysophospholipase L2 (2-acylglycerophosphotidate, n-C12:0) | 2-dodecanoyl-sn-glycerol 3-phosphate + H2O -> 2 H+ + Glycerol 3-phosphate + Dodecanoate (n-C12:0) | cytosol | 3.1.1.5 | pldB [b3825] | -
Phospholipase A2 (phosphatidylethanolamine, n-C16:1) (periplasm) | H2O + Phosphatidylethanolamine (dihexadec-9enoyl, n-C16:1) -> H+ + 1-Acyl-sn-glycero-3-phosphoethanolamine (n-C16:1) + Hexadecenoate (n-C16:1) | periplasm | 3.1.1.32, 3.1.1.4 | pldA [b3821] | -
Lysophospholipase L1 (2-acylglycerophosphoethanolamine, n-C16:1) (periplasm) | H2O + 1-Acyl-sn-glycero-3-phosphoethanolamine (n-C16:1) -> H+ + Sn-Glycero-3-phosphoethanolamine + Hexadecenoate (n-C16:1) | periplasm | 3.1.1.5 | tesA [b0494] | -
Phospholipase A2 (phosphatidylethanolamine, n-C18:0) (periplasm) | H2O + Phosphatidylethanolamine (dioctadecanoyl, n-C18:0) -> H+ + Octadecanoate (n-C18:0) + 1-Acyl-sn-glycero-3-phosphoethanolamine (n-C18:0) | periplasm | 3.1.1.32, 3.1.1.4 | pldA [b3821] | -
Lysophospholipase L1 (2-acylglycerophosphoethanolamine, n-C18:0) (periplasm) | H2O + 1-Acyl-sn-glycero-3-phosphoethanolamine (n-C18:0) -> H+ + Sn-Glycero-3-phosphoethanolamine + Octadecanoate (n-C18:0) | periplasm | 3.1.1.5 | tesA [b0494] | -
Acyl-(acyl carrier protein):phosphate acyltransferase (C14:1) | H+ + Cis-tetradec-7-enoyl-[acyl-carrier protein] (n-C14:1) + Phosphate -> Tetradecanoyl-phosphate (n-C14:1) + Acyl carrier protein | cytosol | 2.3.1.n2 | acpP [b1094] and plsX [b1090] | -
Acylphosphatase (C14:1) | Tetradecanoyl-phosphate (n-C14:1) + H2O -> 2 H+ + Phosphate + Tetradecenoate (n-C14:1) | cytosol | 3.6.1.7 | yccX [b0968] | -
Acyl-(acyl carrier protein):phosphate acyltransferase (C16:1) | H+ + Cis-hexadec-9-enoyl-[acyl-carrier protein] (n-C16:1) + Phosphate -> Hexadecanoyl-phosphate (n-C16:1) + Acyl carrier protein | cytosol | 2.3.1.n2 | acpP [b1094] and plsX [b1090] | -
Acylphosphatase (C16:1) | Hexadecanoyl-phosphate (n-C16:1) + H2O -> 2 H+ + Hexadecenoate (n-C16:1) + Phosphate | cytosol | 3.6.1.7 | yccX [b0968] | -
Acyl-(acyl carrier protein):phosphate acyltransferase (C18:0) | H+ + Phosphate + Octadecanoyl-ACP (n-C18:0ACP) -> Octadecanoyl-phosphate (n-C18:0) + Acyl carrier protein | cytosol | 2.3.1.n2 | acpP [b1094] and plsX [b1090] | -
Acylphosphatase (C18:0) | H2O + Octadecanoyl-phosphate (n-C18:0) -> 2 H+ + Octadecanoate (n-C18:0) + Phosphate | cytosol | 3.6.1.7 | yccX [b0968] | -
Acyl-(acyl carrier protein):phosphate acyltransferase (C12:0) | H+ + Phosphate + Dodecanoyl-ACP (n-C12:0ACP) -> Dodecanoly-phosphate (n-C12:0) + Acyl carrier protein | cytosol | 2.3.1.n2 | acpP [b1094] and plsX [b1090] | -
Acylphosphatase (C12:0) | Dodecanoly-phosphate (n-C12:0) + H2O -> 2 H+ + Phosphate + Dodecanoate (n-C12:0) | cytosol | 3.6.1.7 | yccX [b0968] | -
Acyl-(acyl carrier protein):phosphate acyltransferase (C16:0) | H+ + Phosphate + Palmitoyl-ACP (n-C16:0ACP) -> Hexadecanoyl-phosphate (n-C16:0) + Acyl carrier protein | cytosol | 2.3.1.n2 | acpP [b1094] and plsX [b1090] | -
Acylphosphatase (C16:0) | Hexadecanoyl-phosphate (n-C16:0) + H2O -> 2 H+ + Phosphate + Hexadecanoate (n-C16:0) | cytosol | 3.6.1.7 | yccX [b0968] | -
Acyl-(acyl carrier protein):phosphate acyltransferase (C18:1) | H+ + Phosphate + Cis-octadec-11-enoyl-[acyl-carrier protein] (n-C18:1) -> Octadecanoyl-phosphate (n-C18:1) + Acyl carrier protein | cytosol | 2.3.1.n2 | acpP [b1094] and plsX [b1090] | -
Acylphosphatase (C18:1) | H2O + Octadecanoyl-phosphate (n-C18:1) -> 2 H+ + Octadecenoate (n-C18:1) + Phosphate | cytosol | 3.6.1.7 | yccX [b0968] | -
Acyl-(acyl carrier protein):phosphate acyltransferase (C14:0) | H+ + Phosphate + Myristoyl-ACP (n-C14:0ACP) -> Tetradecanoyl-phosphate (n-C14:0) + Acyl carrier protein | cytosol | 2.3.1.n2 | acpP [b1094] and plsX [b1090] | -
Acylphosphatase (C14:0) | Tetradecanoyl-phosphate (n-C14:0) + H2O -> 2 H+ + Phosphate + Tetradecanoate (n-C14:0) | cytosol | 3.6.1.7 | yccX [b0968] | -

Subsystem: Glycerophospholipid Metabolism